Path2Models BMID000000142782: Porphyrin and chlorophyll metabolism
Organism: Chlamydia trachomatis L2b/Canada2
13 reactions and 20 genes.
The model assigns no subsystems; reactions are grouped by the KEGG pathway of their KEGG reaction, so a group may be only a fragment of its pathway. Arrows are two-way because the pipeline did not curate directions.

1. protoheme ferro-lyase (protoporphyrin-forming) (MNXR55401_i), EC 4.99.1.1
   2 H(+) + heme b ⇌ Fe(2+) + Protoporphyrin  (intracellular)
   Genes: L2BCAN2_00510 or MetaCyc_GJU4_515_MONOMER

2. protoporphyrinogen-IX:oxygen oxidoreductase (MNXR56673_i), EC 1.3.3.4
   3 hydrogen peroxide + Protoporphyrin ⇌ protoporphyrinogen(2-) + 3 dioxygen  (intracellular)
   Genes: L2BCAN2_00789 or MetaCyc_GJU4_790_MONOMER

3. Coproporphyrinogen:oxygen oxidoreductase(decarboxylating) (MNXR1272_i), EC 1.3.3.3
   2 H(+) + dioxygen + coproporphyrinogen III(4-) ⇌ 2 CO(2) + 2 H2O + protoporphyrinogen(2-)  (intracellular)
   Genes: L2BCAN2_00054 or L2BCAN2_00790 or MetaCyc_GJU4_791_MONOMER

4. coproporphyrinogen-III:S-adenosyl-L-methionine oxidoreductase(decarboxylating) (MNXR1273_i), EC 1.3.99.22
   2 CO(2) + 2 5'-deoxyadenosine + protoporphyrinogen(2-) + 2 L-methionine zwitterion ⇌ 2 S-adenosyl-L-methionine + coproporphyrinogen III(4-)  (intracellular)
   Genes: L2BCAN2_00054 or L2BCAN2_00790 or MetaCyc_GJU4_55_MONOMER

5. Uroporphyrinogen-III carboxy-lyase (MNXR5288_i), EC 4.1.1.37
   4 H(+) + uroporphyrinogen III(8-) ⇌ 4 CO(2) + coproporphyrinogen III(4-)  (intracellular)
   Genes: L2BCAN2_00791 or MetaCyc_GJU4_792_MONOMER

6. Uroporphyrinogen I carboxy-lyase (MNXR5289_i), EC 4.1.1.37
   4 H(+) + uroporphyrinogen I ⇌ 4 CO(2) + coproporphyrinogen I  (intracellular)
   Genes: L2BCAN2_00791 or MetaCyc_GJU4_792_MONOMER

7. protoporphyrinogen IX:menaquinone oxidoreductase (MNXR61165_i), EC 1.3.5.3
   Protoporphyrin + 3 Menaquinol ⇌ protoporphyrinogen(2-) + 3 Menaquinone  (intracellular)
   Genes: L2BCAN2_00789

8. Hydroxymethylbilane hydro-lyase(cyclizing) (MNXR5287_i), EC 4.2.1.75
   H2O + uroporphyrinogen III(8-) ⇌ preuroporphyrinogen(8-)  (intracellular)
   Genes: L2BCAN2_00452

9. porphobilinogen:(4-[2-carboxyethyl]-3-[carboxymethyl]pyrrol-2-yl)methyltransferase (hydrolysing) (MNXR2980_i), EC 2.5.1.61, 4.2.1.24, 4.3.1.8
   H2O + 4 porphobilinogen(1-) ⇌ 4 NH4(+) + preuroporphyrinogen(8-)  (intracellular)
   Genes: L2BCAN2_00305

10. 5-aminolevulinate hydro-lyase (adding 5-aminolevulinate and cyclizing; porphobilinogen-forming) (MNXR4380_i), EC 4.2.1.24
   H(+) + 2 H2O + porphobilinogen(1-) ⇌ 2 5-aminolevulinate  (intracellular)
   Genes: L2BCAN2_00665 or MetaCyc_GJU4_667_MONOMER

11. (S)-4-Amino-5-oxopentanoate 4,5-aminomutase (MNXR2422_i), EC 5.4.3.8
   5-aminolevulinate ⇌ (S)-4-amino-5-oxopentanoic acid zwitterion  (intracellular)
   Genes: L2BCAN2_00214 or MetaCyc_GJU4_221_MONOMER

12. L-glutamate-semialdehyde: NADP+ oxidoreductase(L-glutamyl-tRNA(Glu)-forming) (MNXR48203_i), EC 1.2.1.70
   H(+) + NADPH + L-glutamyl-tRNA(Glu) ⇌ (S)-4-amino-5-oxopentanoic acid zwitterion + NADP(+) + tRNA(Glu)  (intracellular)
   Genes: L2BCAN2_00697 or MetaCyc_GJU4_699_MONOMER

13. L-glutamate:tRNA(Glu) ligase (AMP-forming) (MNXR48752_i), EC 6.1.1.17, 6.1.1.24
   ATP + L-glutamate + tRNA(Glu) ⇌ diphosphate(3-) + AMP + L-glutamyl-tRNA(Glu)  (intracellular)
   Genes: L2BCAN2_00465 or MetaCyc_GJU4_472_MONOMER

Genes: L2BCAN2_00054, L2BCAN2_00790, MetaCyc_GJU4_55_MONOMER, L2BCAN2_00510, MetaCyc_GJU4_515_MONOMER, L2BCAN2_00789, MetaCyc_GJU4_790_MONOMER, L2BCAN2_00791, MetaCyc_GJU4_792_MONOMER, L2BCAN2_00452, L2BCAN2_00305, L2BCAN2_00665, MetaCyc_GJU4_667_MONOMER, L2BCAN2_00214, MetaCyc_GJU4_221_MONOMER, L2BCAN2_00697, MetaCyc_GJU4_699_MONOMER, L2BCAN2_00465, MetaCyc_GJU4_472_MONOMER, MetaCyc_GJU4_791_MONOMER